Mergem of CHO translated to metanetx (mergem v1.1.0) (natJimenez/eukaryo_methods): propanoyl CoA degradation I
Organism: an organism or community that the file does not name
3 reactions and 4 genes.

reaction | equation | compartment | EC | gene rule | PMID
propionyl-CoA carboxylase | ATP + propanoyl-CoA + hydrogencarbonate <=> H+ + (S)-methylmalonyl-CoA + phosphate + ADP | cytosol | - | gp_EGV__NINE____SIX____SEVEN____ZERO____FOUR______FOUR____SIX______ONE__ or gp_EGW__ZERO____NINE____THREE____SIX____SIX______FOUR____SIX______ONE__ | -
methylmalonyl-CoA epimerase | (S)-methylmalonyl-CoA => (R)-methylmalonyl-CoA | cytosol | - | gp_EGW__ZERO____ZERO____THREE____THREE____ZERO______FOUR____SIX______ONE__ | -
methylmalonyl-CoA mutase | (R)-methylmalonyl-CoA => succinyl-CoA | cytosol | - | gp_EGW__ZERO____THREE____ZERO____NINE____TWO______FOUR____SIX______ONE__ | -

Genes: gp_EGV__NINE____SIX____SEVEN____ZERO____FOUR______FOUR____SIX______ONE__, gp_EGW__ZERO____NINE____THREE____SIX____SIX______FOUR____SIX______ONE__, gp_EGW__ZERO____THREE____ZERO____NINE____TWO______FOUR____SIX______ONE__, gp_EGW__ZERO____ZERO____THREE____THREE____ZERO______FOUR____SIX______ONE__